One subsystem of AGORA2 Helicobacter pylori NQ4161, a genome-scale metabolic model of Helicobacter pylori NQ4161, version 2.01: 8 reactions and 8 genes.
Reactions are grouped by the subsystem they have in other AGORA2 strains.

reaction | equation | compartment | EC | gene rule | PMID
8-amino-7-oxononanoate synthase | L-alanine + proton + Pimeloyl-CoA <-> 8-Amino-7-oxononanoate + Carbon dioxide + Coenzyme A | cytoplasm | 2.3.1.47 | - | -
adenosylmethionine-8-amino-7-oxononanoate transaminase | 8-Amino-7-oxononanoate + S-Adenosyl-L-methionine <-> S-Adenosyl-4-methylthio-2-oxobutanoate + 7,8-Diaminononanoate | cytoplasm | 2.6.1.62 | 992030.3.736.peg | -
dethiobiotin synthase | ATP + Carbon dioxide + 7,8-Diaminononanoate -> ADP + Dethiobiotin + 3 proton + hydrogenphosphate | cytoplasm | 6.3.3.3 | 992030.3.1248.peg | -
Biotin synthase | S-Adenosyl-L-methionine + Dethiobiotin + Sulfur -> Biotin + 5-Deoxyadenosine + proton + L-methionine | cytoplasm | 2.8.1.6 | 992030.3.1552.peg | -
Biotin sulfoxide reductase | d-biotin d-sulfoxide + proton + Nicotinamide adenine dinucleotide - reduced -> Biotin + Water + Nicotinamide adenine dinucleotide | cytoplasm | 1.-.-.- | WP_000028322.1 or AYS35_RS00120 | -
Biotin sulfoxide reductase | d-biotin d-sulfoxide + proton + Nicotinamide adenine dinucleotide phosphate - reduced -> Biotin + Water + Nicotinamide adenine dinucleotide phosphate | cytoplasm | 1.-.-.- | WP_000028322.1 or AYS35_RS00120 | -
biotin-carboxyl-carrier-protein:carbon-dioxide ligase (ADP-forming) | Holocarboxylase (biotin covalent bound to Lys residue of apoC) + ATP + Bicarbonate -> ADP + Carboxybiotin-carboxyl-carrier protein + proton + hydrogenphosphate | cytoplasm | - | unknown gene and AYS35_RS00300 and unknown gene and AYS35_RS00305 | -
Malonyl-CoA methyltransferase BioC | S-Adenosyl-L-methionine + Malonyl-CoA -> S-Adenosyl-L-homocysteine + Malonyl-CoA methyl ester | cytoplasm | 2.1.1.197 | 992030.3.1412_2.peg | -

Subsystem: Biotin metabolism